A KEGG organism pathway
Organism: Flavobacterium azooxidireducens (Prokaryotes > Bacteria > Bacteroidota > Flavobacterium)
Genes are placed on KEGG's reference pathway by orthology. The organism may not use every step.

Reactions
  Nitrous oxide => Nitrogen. Nitrogen + 2 Ferricytochrome c + H2O <=> Nitrous oxide + 2 Ferrocytochrome c + 2 H+ (R02804, EC 1.7.2.4). Catalysed by nitrous-oxide reductase: nosZ (M0M57_11105).

This pathway is Nitrogen cycle - Flavobacterium azooxidireducens.
KEGG pathway faz01310
Class: Pathway map

This map is essentially the same as map00910 Nitrogen metabolism, but an emphasis here is how chemical compounds are transformed as a biogeochemical cycle and how different microorganisms are involved in specific transformation processes represented by KEGG module M numbers. They include: nitrogen fixation of converting atmospheric nitrogen to ammonia by diazotrophs, such as Rhizobium and Klebsiella, nitrification or oxidation of ammonia to nitrite and nitrate by denitrifying bacteria, such as Nitrosospira, denitrification or reduction of nitrate ultimately to molecular nitrogen by denitrifying bacteria, such as Pseudomonas, dissimilatory nitrate reduction from nitrate to ammonia by many bacteria including Enterobacteria, and annamox or anaerobic ammonium oxidation for conversion of nitrite and ammonium ion directly to molecular nitrogen by certain Planctomycetota. In the nitrogen cycle, eukaryotes are involved only in the energy-consuming assimilatory nitrate reduction. More details of organism groups responsible for each transformation step can be viewed from Taxonomy mapping.
